Inositol phosphate metabolism in Escherichia coli O157 H7 str EC4042
Subsystem of AGORA2 Escherichia coli O157 H7 str EC4042, a genome-scale metabolic model of Escherichia coli O157 H7 str EC4042, version 2.01. It holds 3 reactions and 1 gene.

- H2O + 1D-myo-inositol 1-phosphate(2-) -> myo-inositol + phosphate in the cytosol. Myo-Inositol 1-Phosphatase (EC 3.1.3.25), encoded by ECH74042_RS16845. Rhea 27673; KEGG R01185; MetaNetX MNXR101570.
- H2O + 1D-myo-inositol 3-phosphate(2-) -> myo-inositol + phosphate in the cytosol. Myo-Inositol 3-Phosphatase (EC 3.1.3.25), encoded by ECH74042_RS16845. Rhea 30742; KEGG R01187; MetaNetX MNXR101574.
- H2O + 1D-myo-inositol 4-phosphate(2-) -> myo-inositol + phosphate in the cytosol. Myo-Inositol 4-Phosphatase (EC 3.1.3.25), encoded by ECH74042_RS16845. Rhea 30738; KEGG R01186; MetaNetX MNXR101579.